Butanoate metabolism in Lactococcus lactis subsp lactis YF11
Subsystem of AGORA2 Lactococcus lactis subsp lactis YF11, a genome-scale metabolic model of Lactococcus lactis subsp lactis YF11, version 2.01. It holds 4 reactions and 8 genes.
Reactions are grouped by the subsystem they have in other AGORA2 strains.

reaction | equation | compartment | EC | gene rule | PMID
ACLDC: acetolactate decarboxylase | (S)-2-Acetolactate + H+ -> (R)-Acetoin + CO2 | cytoplasm | 4.1.1.5 | OUA_RS0105680 or OUA_RS0104975 | -
ACTNDH: acetoin dehydrogenase complex | (R)-Acetoin + CoA + NAD+ <-> Acetaldehyde + Acetyl-CoA + H+ + NADH | cytoplasm | 2.3.1.190 | OUA_RS0100235 and OUA_RS0100230 and OUA_RS0100225 and OUA_RS0100240 | -
BTDD_RR: R R butanediol dehydrogenase | R R 2 3 Butanediol + NAD+ <-> (R)-Acetoin + H+ + NADH | cytoplasm | 1.1.1.4 | OUA_RS0104300 or OUA_RS0104295 | -
SBTDOX: (S,S)-Butane-2,3-diol:NAD+ oxidoreductase | (S,S)-2,3-Butanediol + NAD+ <-> (S)-Acetoin + H+ + NADH | cytoplasm | 1.1.1.76 | OUA_RS0104295 | -

Genes: OUA_RS0105680, OUA_RS0104975, OUA_RS0100235, OUA_RS0100230, OUA_RS0100225, OUA_RS0100240, OUA_RS0104300, OUA_RS0104295